One subsystem of EMBL GEMs Oligella urethralis DSM 7531, a genome-scale metabolic model of Oligella urethralis DSM 7531: 3 reactions and 1 gene.
The model file names no subsystems; reactions are grouped by the subsystem or pathway that their identifiers have in BiGG, VMH, KEGG or MetaCyc, so a group may be only a fragment of its pathway.

- Acetyl-CoA + H2O + 2,3,4,5-Tetrahydrodipicolinate → Coenzyme A + N-Acetyl-L-2-amino-6-oxopimelate in the cytosol. L-2,3,4,5-tetrahydrodipicolinate N2-acetyltransferase (EC 2.3.1.89), no gene assigned.
- L-Glutamate + N-Acetyl-L-2-amino-6-oxopimelate ⇌ 2-Oxoglutarate + N6-Acetyl-LL-2,6-diaminoheptanedioate in the cytosol. E N-acetyl-L,L-diaminopimelate aminotransferase (EC 2.6.1.-), encoded by DYH35_RS10365.
- H2O + N6-Acetyl-LL-2,6-diaminoheptanedioate ⇌ LL-2,6-Diaminoheptanedioate + Acetate in the cytosol. N-acetyl-L,L-diaminopimelate deacetylase (EC 3.5.1.47), no gene assigned.

Subsystem: Lysine biosynthesis